Citrate cycle (TCA cycle) - Staphylococcus aureus subsp. aureus Mu3 (MRSA/hetero-VISA)
KEGG pathway saw00020
Organism: Staphylococcus aureus subsp. aureus Mu3 (MRSA/hetero-VISA) (Prokaryotes > Bacteria > Bacilli > Staphylococcus)
The steps and any description are KEGG's general ones. This genome's genes are matched to them by orthology.
Class: Metabolism > Carbohydrate metabolism

[Citrate cycle (TCA cycle, Krebs cycle) (module M00009, complete in this genome)]
1. Acetyl-CoA + Oxaloacetate <=> Citrate. Citrate + CoA <=> Acetyl-CoA + H2O + Oxaloacetate (R00351, EC 2.3.3.1, 2.3.3.5). Catalysed by citrate synthase: citZ (SAHV_1681).
2. Citrate <=> Isocitrate. Citrate <=> cis-Aconitate + H2O (R01325, EC 4.2.1.3). Catalysed by aconitate hydratase: citB (SAHV_1338). Then: Isocitrate <=> cis-Aconitate + H2O (R01900, EC 4.2.1.3). Catalysed by aconitate hydratase: citB. Alternatively: Citrate <=> Isocitrate (R01324, EC 4.2.1.3). Catalysed by aconitate hydratase: citB.
3. Isocitrate => 2-Oxoglutarate. Isocitrate + NADP+ <=> Oxalosuccinate + NADPH + H+ (R01899, EC 1.1.1.42). Catalysed by isocitrate dehydrogenase: citC (SAHV_1680). Then: Oxalosuccinate <=> 2-Oxoglutarate + CO2 (R00268, EC 1.1.1.42). Catalysed by isocitrate dehydrogenase: citC. Alternatively: Isocitrate + NADP+ <=> 2-Oxoglutarate + CO2 + NADPH + H+ (R00267, EC 1.1.1.42). Catalysed by isocitrate dehydrogenase: citC.
4. 2-Oxoglutarate + Enzyme N6-(lipoyl)lysine => [Dihydrolipoyllysine-residue succinyltransferase] S-succinyldihydrolipoyllysine. 2-Oxoglutarate + Thiamin diphosphate <=> 3-Carboxy-1-hydroxypropyl-ThPP + CO2 (R00621, EC 1.2.4.2). Catalysed by 2-oxoglutarate dehydrogenase E1 component: odhA (SAHV_1401). Then: 3-Carboxy-1-hydroxypropyl-ThPP + Enzyme N6-(lipoyl)lysine <=> [Dihydrolipoyllysine-residue succinyltransferase] S-succinyldihydrolipoyllysine + Thiamin diphosphate (R03316, EC 1.2.4.2). Catalysed by 2-oxoglutarate dehydrogenase E1 component: odhA. Alternatively: 2-Oxoglutarate + Enzyme N6-(lipoyl)lysine <=> [Dihydrolipoyllysine-residue succinyltransferase] S-succinyldihydrolipoyllysine + CO2 (R01700, EC 1.2.4.2). Catalysed by 2-oxoglutarate dehydrogenase E1 component: odhA.
5. [Dihydrolipoyllysine-residue succinyltransferase] S-succinyldihydrolipoyllysine <=> Succinyl-CoA + Enzyme N6-(dihydrolipoyl)lysine. Succinyl-CoA + Enzyme N6-(dihydrolipoyl)lysine <=> CoA + [Dihydrolipoyllysine-residue succinyltransferase] S-succinyldihydrolipoyllysine (R02570, EC 2.3.1.61). Catalysed by 2-oxoglutarate dehydrogenase E2 component (dihydrolipoamide succinyltransferase): odhB (SAHV_1400).
6. Enzyme N6-(dihydrolipoyl)lysine <=> Enzyme N6-(lipoyl)lysine. Enzyme N6-(dihydrolipoyl)lysine + NAD+ <=> Enzyme N6-(lipoyl)lysine + NADH + H+ (R07618, EC 1.8.1.4). Catalysed by dihydrolipoyl dehydrogenase: SAHV_1506, pdhD (SAHV_1088).
* Alternative to steps 4-5: 2-Oxoglutarate <=> Succinyl-CoA. 2 Reduced ferredoxin + Succinyl-CoA + CO2 + 2 H+ <=> 2 Oxidized ferredoxin + 2-Oxoglutarate + CoA (R01197, EC 1.2.7.11, 1.2.7.3). Catalysed by 2-oxoglutarate/2-oxoacid ferredoxin oxidoreductase subunit alpha: SAHV_1279; 2-oxoglutarate/2-oxoacid ferredoxin oxidoreductase subunit beta: SAHV_1280.
7. Succinyl-CoA <=> Succinate. ATP + Succinate + CoA <=> ADP + Orthophosphate + Succinyl-CoA (R00405, EC 6.2.1.5). Catalysed by succinyl-CoA synthetase alpha subunit: sucD (SAHV_1236); succinyl-CoA synthetase beta subunit: sucC (SAHV_1235).
8. Succinate <=> Fumarate. Quinone + Succinate <=> Hydroquinone + Fumarate (R02164, EC 1.3.5.1). Catalysed by succinate dehydrogenase flavoprotein subunit: sdhA (SAHV_1139); succinate dehydrogenase iron-sulfur subunit: sdhB (SAHV_1140); succinate dehydrogenase cytochrome b subunit: sdhC (SAHV_1138).
9. Fumarate <=> (S)-Malate. (S)-Malate <=> Fumarate + H2O (R01082, EC 4.2.1.2). Catalysed by fumarate hydratase, class II: citG (SAHV_1836).
10. (S)-Malate => Oxaloacetate. (S)-Malate + Quinone <=> Oxaloacetate + Hydroquinone (R00361, EC 1.1.5.4). Catalysed by malate dehydrogenase (quinone): mqo2 (SAHV_2591), SAHV_2349.

[Pyruvate oxidation, pyruvate => acetyl-CoA (module M00307, complete in this genome)]
1. Pyruvate + Thiamin diphosphate => 2-(alpha-Hydroxyethyl)thiamine diphosphate. Pyruvate + Thiamin diphosphate <=> 2-(alpha-Hydroxyethyl)thiamine diphosphate + CO2 (R00014, EC 1.2.4.1). Catalysed by pyruvate dehydrogenase E1 component subunit alpha: pdhA (SAHV_1085); pyruvate dehydrogenase E1 component subunit beta: phdB (SAHV_1086).
2. 2-(alpha-Hydroxyethyl)thiamine diphosphate + Enzyme N6-(lipoyl)lysine <=> [Dihydrolipoyllysine-residue acetyltransferase] S-acetyldihydrolipoyllysine + Thiamin diphosphate (R03270, EC 1.2.4.1). Catalysed by pyruvate dehydrogenase E1 component subunit alpha: pdhA; pyruvate dehydrogenase E1 component subunit beta: phdB.
3. [Dihydrolipoyllysine-residue acetyltransferase] S-acetyldihydrolipoyllysine <=> Acetyl-CoA + Enzyme N6-(dihydrolipoyl)lysine. Acetyl-CoA + Enzyme N6-(dihydrolipoyl)lysine <=> CoA + [Dihydrolipoyllysine-residue acetyltransferase] S-acetyldihydrolipoyllysine (R02569, EC 2.3.1.12). Catalysed by pyruvate dehydrogenase E2 component (dihydrolipoyllysine-residue acetyltransferase): pdhC (SAHV_1087).
* Alternative to steps 1-3: Pyruvate => Acetyl-CoA. Pyruvate + CoA + NAD+ <=> Acetyl-CoA + CO2 + NADH + H+ (R00209, EC 1.2.1.104). Catalysed by pyruvate dehydrogenase E1 component subunit alpha: pdhA; pyruvate dehydrogenase E1 component subunit beta: phdB; dihydrolipoyl dehydrogenase: SAHV_1506, pdhD; pyruvate dehydrogenase E2 component (dihydrolipoyllysine-residue acetyltransferase): pdhC. Alternatively: 2 Reduced ferredoxin + Acetyl-CoA + CO2 + 2 H+ <=> 2 Oxidized ferredoxin + Pyruvate + CoA (R01196, EC 1.2.7.11). Catalysed by 2-oxoglutarate/2-oxoacid ferredoxin oxidoreductase subunit alpha: SAHV_1279; 2-oxoglutarate/2-oxoacid ferredoxin oxidoreductase subunit beta: SAHV_1280.
4. Enzyme N6-(dihydrolipoyl)lysine <=> Enzyme N6-(lipoyl)lysine. Reaction R07618 (SAHV_1506, pdhD), as in step 6 of module M00009.

[Further reactions]
* Oxaloacetate => Phosphoenolpyruvate. ATP + Oxaloacetate <=> ADP + Phosphoenolpyruvate + CO2 (R00341, EC 4.1.1.49). Catalysed by phosphoenolpyruvate carboxykinase (ATP): pckA (SAHV_1776).
* Pyruvate => Oxaloacetate. ATP + Pyruvate + HCO3- <=> ADP + Orthophosphate + Oxaloacetate (R00344, EC 6.4.1.1). Catalysed by pyruvate carboxylase: pycA (SAHV_1106).

[Modules complete in this genome]
* Citrate cycle, first carbon oxidation, oxaloacetate => 2-oxoglutarate (M00010)
* Citrate cycle, second carbon oxidation, 2-oxoglutarate => oxaloacetate (M00011)
* Gluconeogenesis, oxaloacetate => fructose-6P (M00003)
* Citrate cycle (TCA cycle, Krebs cycle) (M00009)
* Pyruvate oxidation, pyruvate => acetyl-CoA (M00307)
